P2_D9 (Mvgnu/glyclact): Other Amino Acid Metabolism
Organism: an organism or community that the file does not name
3 reactions and 4 genes.
The model file names no subsystems; reactions are grouped by the subsystem or pathway that their identifiers have in BiGG, VMH, KEGG or MetaCyc, so a group may be only a fragment of its pathway.

- Acetamide + H2O → Acetate + Ammonium in the cytosol. Amidase (EC 3.5.1.4), encoded by EIOIGFPH_00637 or EIOIGFPH_04208.
- Choline + NAD+ → Betaine aldehyde + H+ + NADH in the cytosol. Choline dehydrogenase (EC 1.1.1.1), encoded by EIOIGFPH_00491.
- D-Alanine + H2O + O2 → Hydrogen peroxide + Ammonium + Pyruvate in the cytosol. D amino acid oxidase (EC 1.4.3.19, 1.4.3.3), encoded by EIOIGFPH_04713.